# De Novo Triacylglycerol Biosynthesis TG(10:0/i-20:0/13:0) (SMP0032295, PW033194)

Organism: Homo sapiens
Category: Metabolite Pathway / Metabolic

## Description
A triglyceride (TG, triacylglycerol, TAG, or triacylglyceride) is an ester derived from glycerol and three fatty acids. Triglycerides are the main constituents of body fat in humans and other animals, as well as vegetable fat. They are also present in the blood to enable the bidirectional transference of adipose fat and blood glucose from the liver, and are a major component of human skin oils. (Wikipedia) De novo biosynthesis of triglycerides is also known as the phosphatidic acid pathway, and it is mainly associated with the liver and adipose tissue. All membrane-localized enzymes are coloured dark green in the image. First, dihydroxyacetone phosphate (or glycerone phosphate) from glycolysis is used by the cytosolic enzyme glycerol-3-phosphate dehydrogenase [NAD(+)] to synthesize sn-glycerol 3-phosphate. Second, the mitochondrial outer membrane enzyme glycerol-3-phosphate acyltransferase esterifies an acyl-group to the sn-1 position of sn-glycerol 3-phosphate to form 1-acyl-sn-glycerol 3-phosphate (lysophosphatidic acid or LPA). The next three steps are localized to the endoplasmic reticulum membrane. The enzyme 1-acyl-sn-glycerol-3-phosphate acyltransferase converts LPA into phosphatidic acid (1,2-diacyl-sn-glycerol 3-phosphate) by esterifying an acyl-group to the sn-2 position of the glycerol backbone. Next, magnesium-dependent phosphatidate phosphatase catalyzes the conversion of phosphatidic acid into diacylglycerol. Last, the enzyme diacylglycerol O-acyltransferase synthesizes triacylglycerol from diacylglycerol and a fatty acyl-CoA.

## Proteins
Glycerol-3-phosphate acyltransferase 1, mitochondrial (GPAM, Q9HCL2); Glycerol-3-phosphate dehydrogenase [NAD(+)], cytoplasmic (GPD1, P21695); 1-acyl-sn-glycerol-3-phosphate acyltransferase alpha (AGPAT1, Q99943); Diacylglycerol O-acyltransferase 1 (DGAT1, O75907); Phosphatidate phosphatase LPIN1 (LPIN1, Q14693)

## Metabolites
Coenzyme A; DG(10:0/i-20:0/0:0); Decanoyl-CoA; Dihydroxyacetone phosphate; Glycerol 3-phosphate; Hydrogen Ion; Isoeicosanoyl-CoA; LPA(10:0/0:0); NAD; NADH; PA(10:0/i-20:0); Phosphate; TG(10:0/i-20:0/13:0); Tridecanoyl-CoA; Water

## Reactions and transport
1. NADH + Dihydroxyacetone phosphate + Hydrogen Ion => NAD + Glycerol 3-phosphate; catalyst: Glycerol-3-phosphate dehydrogenase [NAD(+)], cytoplasmic (GPD1)
2. Decanoyl-CoA + Glycerol 3-phosphate => Coenzyme A + LPA(10:0/0:0); catalyst: Glycerol-3-phosphate acyltransferase 1, mitochondrial (GPAM)
3. LPA(10:0/0:0) + Isoeicosanoyl-CoA => Coenzyme A + PA(10:0/i-20:0); catalyst: 1-acyl-sn-glycerol-3-phosphate acyltransferase alpha (AGPAT1)
4. PA(10:0/i-20:0) + Water => Phosphate + DG(10:0/i-20:0/0:0); catalyst: Phosphatidate phosphatase LPIN1 (LPIN1)
5. Tridecanoyl-CoA + DG(10:0/i-20:0/0:0) => TG(10:0/i-20:0/13:0) + Coenzyme A; catalyst: Diacylglycerol O-acyltransferase 1 (DGAT1)

## Linked pathways
Glycolysis via Dihydroxyacetone phosphate

## References
PMID 18238778, PMID 21873652, PMID 16214399, PMID 8944226, PMID 24549054, PMID 7772607, PMID 14702039, PMID 17974005